aerobic respiration III (alternative oxidase pathway) in an organism or community that the file does not name
Subsystem of L_lactis_NZ9000 (DriesClose/Validation-PaRMMoSaHN), a genome-scale metabolic model of an organism or community that the file does not name. It holds 19 reactions and 5 genes.

1. quinone reductase, EC 7.1.1.2, 1.6.5.3
   H+ + NADH + Menaquinone 7 => NAD + mql7  (cytosol)
   Genes: KDHFCO_00385 or KDHFCO_01890

2. NADH:ubiquinone oxidoreductase, EC 7.1.1.2, 1.6.5.3
   H+ + NADH + Q => NAD + QH2  (cytosol)
   Genes: KDHFCO_01890 or KDHFCO_09010 or KDHFCO_09015

3. NADH dehydrogenase (ubiquinone-8 & 3 protons) (periplasm), EC 7.1.1.2, 1.6.5.3
   5 H+ [cytosol] + NADH [cytosol] + Ubiquinone-8 [cytosol] <=> NAD [cytosol] + 4 H+ [extracellular space] + Ubiquinol-8 [cytosol]
   Genes: KDHFCO_01890

4. dihydronicotinamide adenine dinucleotide-coenzyme Q reductase, EC 7.1.1.2, 1.6.5.3
   H+ + NADH + Ubiquinone-8 => NAD + Ubiquinol-8  (cytosol)
   Genes: KDHFCO_01890

5. Complex I dehydrogenase, EC 7.1.1.2, 1.6.5.3
   H+ + NADH + Ubiquinone-6 => NAD + Ubiquinol-6  (cytosol)
   Genes: KDHFCO_01890

6. NADH dehydrogenase (menaquinone-7 & 4 protons), EC 7.1.1.2, 1.6.5.3
   5 H+ [cytosol] + NADH [cytosol] + Menaquinone 7 [cytosol] => NAD [cytosol] + 4 H+ [extracellular space] + mql7 [cytosol]
   Genes: KDHFCO_01890

7. NADH dehydrogenase (methylmenaquinone-7 & 4 protons), EC 7.1.1.2, 1.6.5.3
   5 H+ [cytosol] + NADH [cytosol] + methylmenaquinone 7 [cytosol] <=> NAD [cytosol] + 4 H+ [extracellular space] + methymenaquinol 7 [cytosol]
   Genes: KDHFCO_01890

8. fumarate reductase, EC 1.3.5.1
   Fumarate + Menaquinol 8 => Succinate + Menaquinone 8  (cytosol)
   Genes: KDHFCO_02040

9. fumarate reductase complex (i.e. FRD, involved in anaerobic respiration, repressed in aerobic respiration), EC 1.3.5.1
   Succinate + Ubiquinone-8 => Fumarate + Ubiquinol-8  (cytosol)

10. fumarate reductase, EC 1.3.5.1
   Fumarate + 2-Demethylmenaquinol 8 => Succinate + 2-Demethylmenaquinone 8  (cytosol)
   Genes: KDHFCO_02040

11. Succinic dehydrogenase, EC 1.3.5.1
   Succinate + Ubiquinone-6 => Fumarate + Ubiquinol-6  (cytosol)

12. succinate dehydrogenase (menaquinol 7:0 proton), EC 1.3.5.1
   Fumarate [cytosol] + mql7 [extracellular space] <=> Succinate [cytosol] + Menaquinone 7 [extracellular space]
   Genes: KDHFCO_02040

13. succinate dehydrogenase (methylmenaquinol 7: 0proton), EC 1.3.5.1
   Fumarate [cytosol] + methymenaquinol 7 [extracellular space] => Succinate [cytosol] + methylmenaquinone 7 [extracellular space]
   Genes: KDHFCO_02040

14. quinone reductase, EC 7.1.1.2, 1.6.5.3
   H+ + NADH + 2-Demethylmenaquinone 8 => NAD + 2-Demethylmenaquinol 8  (cytosol)
   Genes: KDHFCO_00385 or KDHFCO_01890

15. NADH dehydrogenase (demethylmenaquinone-8 & 3 protons) (periplasm), EC 7.1.1.2, 1.6.5.3
   NAD [cytosol] + 3 H+ [extracellular space] + 2-Demethylmenaquinol 8 [cytosol] => 4 H+ [cytosol] + NADH [cytosol] + 2-Demethylmenaquinone 8 [cytosol]
   Genes: KDHFCO_01890

16. NADH dehydrogenase (demethylmenaquinone-8 & 2.8 protons), EC 7.1.1.2, 1.6.5.3
   3.8 H+ [cytosol] + NADH [cytosol] + 2-Demethylmenaquinone 8 [cytosol] => NAD [cytosol] + 2.8 H+ [extracellular space] + 2-Demethylmenaquinol 8 [cytosol]
   Genes: KDHFCO_01890

17. NADH dehydrogenase (menaquinone-8 & 0 protons), EC 7.1.1.2, 1.6.5.3
   H+ + NADH + Menaquinone 8 => NAD + Menaquinol 8  (cytosol)
   Genes: KDHFCO_01890

18. NADH dehydrogenase (menaquinone-8 & 3 protons) (periplasm), EC 7.1.1.2, 1.6.5.3
   NAD [cytosol] + 3 H+ [extracellular space] + Menaquinol 8 [cytosol] => 4 H+ [cytosol] + NADH [cytosol] + Menaquinone 8 [cytosol]
   Genes: KDHFCO_01890

19. NADH dehydrogenase (menaquinone-8 & 2 protons), EC 7.1.1.2, 1.6.5.3
   3 H+ [cytosol] + NADH [cytosol] + Menaquinone 8 [cytosol] => NAD [cytosol] + 2 H+ [extracellular space] + Menaquinol 8 [cytosol]
   Genes: KDHFCO_01890